De Novo Triacylglycerol Biosynthesis TG(14:0/22:6(4Z,7Z,10Z,13Z,16Z,19Z)/18:1(9Z)) (SMP0016906, PW017781)

Organism: Homo sapiens
Category: Metabolite Pathway / Metabolic

Summary
A triglyceride (TG, triacylglycerol, TAG, or triacylglyceride) is an ester derived from glycerol and three fatty acids. Triglycerides are the main constituents of body fat in humans and other animals, as well as vegetable fat. They are also present in the blood to enable the bidirectional transference of adipose fat and blood glucose from the liver, and are a major component of human skin oils. (Wikipedia) De novo biosynthesis of triglycerides is also known as the phosphatidic acid pathway, and it is mainly associated with the liver and adipose tissue. All membrane-localized enzymes are coloured dark green in the image. First, dihydroxyacetone phosphate (or glycerone phosphate) from glycolysis is used by the cytosolic enzyme glycerol-3-phosphate dehydrogenase [NAD(+)] to synthesize sn-glycerol 3-phosphate. Second, the mitochondrial outer membrane enzyme glycerol-3-phosphate acyltransferase esterifies an acyl-group to the sn-1 position of sn-glycerol 3-phosphate to form 1-acyl-sn-glycerol 3-phosphate (lysophosphatidic acid or LPA). The next three steps are localized to the endoplasmic reticulum membrane. The enzyme 1-acyl-sn-glycerol-3-phosphate acyltransferase converts LPA into phosphatidic acid (1,2-diacyl-sn-glycerol 3-phosphate) by esterifying an acyl-group to the sn-2 position of the glycerol backbone. Next, magnesium-dependent phosphatidate phosphatase catalyzes the conversion of phosphatidic acid into diacylglycerol. Last, the enzyme diacylglycerol O-acyltransferase synthesizes triacylglycerol from diacylglycerol and a fatty acyl-CoA.

Reactions
1. NADH + Dihydroxyacetone phosphate + Hydrogen Ion => NAD + Glycerol 3-phosphate; catalyst: Glycerol-3-phosphate dehydrogenase [NAD(+)], cytoplasmic (GPD1)
2. Tetradecanoyl-CoA + Glycerol 3-phosphate => Coenzyme A + LPA(14:0/0:0); catalyst: Glycerol-3-phosphate acyltransferase 1, mitochondrial (GPAM)
3. Docosahexaenoyl-CoA + LPA(14:0/0:0) => Coenzyme A + PA(14:0/22:6(4Z,7Z,10Z,13Z,16Z,19Z)); catalyst: 1-acyl-sn-glycerol-3-phosphate acyltransferase alpha (AGPAT1)
4. Water + PA(14:0/22:6(4Z,7Z,10Z,13Z,16Z,19Z)) => DG(14:0/22:6(4Z,7Z,10Z,13Z,16Z,19Z)/0:0) + Phosphate; catalyst: Phosphatidate phosphatase LPIN1 (LPIN1)
5. Oleoyl-CoA + DG(14:0/22:6(4Z,7Z,10Z,13Z,16Z,19Z)/0:0) => Coenzyme A + TG(14:0/22:6(4Z,7Z,10Z,13Z,16Z,19Z)/18:1(9Z)); catalyst: Diacylglycerol O-acyltransferase 1 (DGAT1)

Linked pathways
Glycolysis via Dihydroxyacetone phosphate

Proteins
Glycerol-3-phosphate acyltransferase 1, mitochondrial (GPAM, Q9HCL2); Glycerol-3-phosphate dehydrogenase [NAD(+)], cytoplasmic (GPD1, P21695); 1-acyl-sn-glycerol-3-phosphate acyltransferase alpha (AGPAT1, Q99943); Diacylglycerol O-acyltransferase 1 (DGAT1, O75907); Phosphatidate phosphatase LPIN1 (LPIN1, Q14693)

Metabolites
Coenzyme A; DG(14:0/22:6(4Z,7Z,10Z,13Z,16Z,19Z)/0:0); Dihydroxyacetone phosphate; Docosahexaenoyl-CoA; Glycerol 3-phosphate; Hydrogen Ion; LPA(14:0/0:0); NAD; NADH; Oleoyl-CoA; PA(14:0/22:6(4Z,7Z,10Z,13Z,16Z,19Z)); Phosphate; TG(14:0/22:6(4Z,7Z,10Z,13Z,16Z,19Z)/18:1(9Z)); Tetradecanoyl-CoA; Water

References
PMID 18238778, PMID 21873652, PMID 16214399, PMID 8944226, PMID 24549054, PMID 7772607, PMID 14702039, PMID 17974005